# Cardiolipin Biosynthesis CL(a-15:0/18:2(9Z,11Z)/20:0/i-20:0) (SMP0241992)

Organism: Homo sapiens
Category: Metabolite Pathway / Metabolic

## Summary
Cardiolipin (CL) is an important component of the inner mitochondrial membrane where it constitutes about 20% of the total lipid composition. It is essential for the optimal function of numerous enzymes that are involved in mitochondrial energy metabolism (Wikipedia). Cardiolipin biosynthesis occurs mainly in the mitochondria, but there also exists an alternative synthesis route for CDP-diacylglycerol that takes place in the endoplasmic reticulum. This second route may supplement this pathway. All membrane-localized enzymes are coloured dark green in the image. First, dihydroxyacetone phosphate (or glycerone phosphate) from glycolysis is used by the cytosolic enzyme glycerol-3-phosphate dehydrogenase [NAD(+)] to synthesize sn-glycerol 3-phosphate. Second, the mitochondrial outer membrane enzyme glycerol-3-phosphate acyltransferase esterifies an acyl-group to the sn-1 position of sn-glycerol 3-phosphate to form 1-acyl-sn-glycerol 3-phosphate (lysophosphatidic acid or LPA). Third, the enzyme 1-acyl-sn-glycerol-3-phosphate acyltransferase converts LPA into phosphatidic acid (PA or 1,2-diacyl-sn-glycerol 3-phosphate) by esterifying an acyl-group to the sn-2 position of the glycerol backbone. PA is then transferred to the inner mitochondrial membrane to continue cardiolipin synthesis. Fourth, magnesium-dependent phosphatidate cytidylyltransferase catalyzes the conversion of PA into CDP-diacylglycerol. Fifth, CDP-diacylglycerol--glycerol-3-phosphate 3-phosphatidyltransferase synthesizes phosphatidylglycerophosphate (PGP). Sixth, phosphatidylglycerophosphatase and protein-tyrosine phosphatase dephosphorylates PGP to form phosphatidylglycerol (PG). Last, cardiolipin synthase catalyzes the synthesis of cardiolipin by transferring a phosphatidyl group from a second CDP-diacylglycerol to PG. It requires a divalent metal cation cofactor.

## Reactions among these elements
1. Dihydroxyacetone phosphate + NADH => Glycerol 3-phosphate + NAD; catalysed by Glycerol-3-phosphate dehydrogenase [NAD(+)], cytoplasmic (GPD1)

## Proteins
Glycerol-3-phosphate dehydrogenase [NAD(+)], cytoplasmic (GPD1, P21695); 1-Acyl-sn-glycerol-3-phosphate acyltransferase epsilon (AGPAT5, Q9NUQ2); Phosphatidate cytidylyltransferase 2 (CDS2, O95674); CDP-diacylglycerol--glycerol-3-phosphate 3-phosphatidyltransferase, mitochondrial (PGS1, Q32NB8); Phosphatidylglycerophosphatase and protein-tyrosine phosphatase 1 (PTPMT1, Q8WUK0); Cardiolipin synthase (CRLS1, Q9UJA2); Glycerol-3-phosphate acyltransferase

## Genes in the diagram
GPAM

## Metabolites
(9Z,11Z)-Octadecadienoyl-CoA; Anteisopentadecanoyl-CoA; CDP-DG(a-15:0/18:2(9Z,11Z)); Coenzyme A; Cytidine monophosphate; Cytidine triphosphate; Dihydroxyacetone phosphate; Glycerol 3-phosphate; Hydrogen Ion; NAD; NADH; PG(16:0/16:0); Phosphate; Pyrophosphate; Water

## References
PMID 16678169, PMID 21173190, PMID 22409430, PMID 16460752, PMID 24549054, PMID 7772607, PMID 14702039, PMID 17974005